Biosynthesis of secondary metabolites - Aspergillus flavus (part 1 of 4)
KEGG pathway afv01110
Organism: Aspergillus flavus (Eukaryotes > Fungi > Ascomycetes > Eurotiomycetes)
Projected from a reference pathway through KEGG orthologs, so not all of it need apply to this organism.
Class: Pathway map

## Ergocalciferol biosynthesis, FPP => ergosterol/ergocalciferol (module M00102, complete in this genome)
1) trans,trans-Farnesyl diphosphate <=> Presqualene diphosphate. 2 trans,trans-Farnesyl diphosphate <=> Diphosphate + Presqualene diphosphate (R00702, EC 2.5.1.21). Catalysed by farnesyl-diphosphate farnesyltransferase: AFLA_013755.
2) Presqualene diphosphate <=> Squalene. Presqualene diphosphate + NADPH + H+ <=> Diphosphate + Squalene + NADP+ (R02872, EC 2.5.1.21). Catalysed by farnesyl-diphosphate farnesyltransferase: AFLA_013755.
3) Squalene <=> (S)-2,3-Epoxysqualene. Squalene + Oxygen + [Reduced NADPH---hemoprotein reductase] <=> (S)-2,3-Epoxysqualene + [Oxidized NADPH---hemoprotein reductase] + H2O (R02874, EC 1.14.14.17). Catalysed by squalene monooxygenase: AFLA_005205.
4) (S)-2,3-Epoxysqualene <=> Lanosterol (R03199, EC 5.4.99.7). Catalysed by lanosterol synthase: AFLA_010467, AFLA_011429, AFLA_012044.
5) Lanosterol <=> 4,4-Dimethyl-5alpha-cholesta-8,14,24-trien-3beta-ol. Lanosterol + 3 [Reduced NADPH---hemoprotein reductase] + 3 Oxygen <=> 4,4-Dimethyl-5alpha-cholesta-8,14,24-trien-3beta-ol + Formate + 3 [Oxidized NADPH---hemoprotein reductase] + 4 H2O (R05640, EC 1.14.14.154). Catalysed by sterol 14alpha-demethylase: AFLA_001488, AFLA_005443, AFLA_010303.
6) 4,4-Dimethyl-5alpha-cholesta-8,14,24-trien-3beta-ol <=> 14-Demethyllanosterol. 14-Demethyllanosterol + NADP+ <=> 4,4-Dimethyl-5alpha-cholesta-8,14,24-trien-3beta-ol + NADPH + H+ (R05639, EC 1.3.1.70). Catalysed by Delta14-sterol reductase: AFLA_007071, AFLA_010994.
7) 14-Demethyllanosterol <=> 4alpha-Methylzymosterol-4-carboxylate. 14-Demethyllanosterol + 6 Ferrocytochrome b5 + 3 Oxygen + 6 H+ <=> 4alpha-Methylzymosterol-4-carboxylate + 6 Ferricytochrome b5 + 4 H2O (R07509, EC 1.14.18.9). Catalysed by methylsterol monooxygenase: AFLA_014161.
8) 4alpha-Methylzymosterol-4-carboxylate <=> 3-Keto-4-methylzymosterol. 4alpha-Methylzymosterol-4-carboxylate + NADP+ <=> 3-Keto-4-methylzymosterol + NADPH + H+ + CO2 (R07494, EC 1.1.1.170). Catalysed by sterol-4alpha-carboxylate 3-dehydrogenase (decarboxylating): AFLA_002140, AFLA_009409.
9) 3-Keto-4-methylzymosterol <=> 4alpha-Methylzymosterol. 3-Keto-4-methylzymosterol + NADPH + H+ <=> 4alpha-Methylzymosterol + NADP+ (R07495, EC 1.1.1.270). Catalysed by 3-keto steroid reductase: AFLA_000602.
10) 4alpha-Methylzymosterol <=> 4alpha-Carboxy-5alpha-cholesta-8,24-dien-3beta-ol. 4alpha-Methylzymosterol + 6 Ferrocytochrome b5 + 3 Oxygen + 6 H+ <=> 4alpha-Carboxy-5alpha-cholesta-8,24-dien-3beta-ol + 6 Ferricytochrome b5 + 4 H2O (R12403, EC 1.14.18.9). Catalysed by methylsterol monooxygenase: AFLA_014161.
11) 4alpha-Carboxy-5alpha-cholesta-8,24-dien-3beta-ol <=> Zymosterone. 4alpha-Carboxy-5alpha-cholesta-8,24-dien-3beta-ol + NADP+ <=> Zymosterone + NADPH + H+ + CO2 (R12404, EC 1.1.1.170). Catalysed by sterol-4alpha-carboxylate 3-dehydrogenase (decarboxylating): AFLA_002140, AFLA_009409.
12) Zymosterone <=> Zymosterol. Zymosterone + NADPH + H+ <=> Zymosterol + NADP+ (R12405, EC 1.1.1.270). Catalysed by 3-keto steroid reductase: AFLA_000602.
13) Zymosterol <=> Fecosterol. S-Adenosyl-L-methionine + Zymosterol <=> S-Adenosyl-L-homocysteine + Fecosterol (R04427, EC 2.1.1.41). Catalysed by sterol 24-C-methyltransferase: AFLA_002655, AFLA_006968, AFLA_007687.
14) Fecosterol <=> Episterol (R07497). Catalysed by C-8 sterol isomerase: AFLA_000771.
15) Episterol <=> 5-Dehydroepisterol. Episterol + 2 Ferrocytochrome b5 + Oxygen + 2 H+ <=> 5-Dehydroepisterol + 2 Ferricytochrome b5 + 2 H2O (R07491, EC 1.14.19.20). Catalysed by Delta7-sterol 5-desaturase: AFLA_003936, AFLA_004510, AFLA_013380, AFLA_014186.
16) 5-Dehydroepisterol <=> Ergosta-5,7,22,24(28)-tetraen-3beta-ol. 5-Dehydroepisterol + NADPH + H+ + Oxygen <=> Ergosta-5,7,22,24(28)-tetraen-3beta-ol + NADP+ + 2 H2O (R07506, EC 1.14.19.41). Catalysed by sterol 22-desaturase: AFLA_000720, AFLA_001436.
17) Ergosta-5,7,22,24(28)-tetraen-3beta-ol <=> Ergosterol. Ergosterol + NADP+ <=> Ergosta-5,7,22,24(28)-tetraen-3beta-ol + NADPH + H+ (R05641, EC 1.3.1.71). Catalysed by Delta24(24(1))-sterol reductase: AFLA_002693, AFLA_003367, AFLA_006174.
18) Ergosterol => Vitamin D2. Ergosterol + hn <=> Vitamin D2 (R03677). Non-enzymatic.

## Aflatoxin biosynthesis, malonyl-CoA => aflatoxin B1 (module M00937, complete in this genome)
1) Malonyl-CoA <=> Norsolorinic acid anthrone. 7 Malonyl-CoA + Hexanoyl-[acp] <=> 7 CoA + Norsolorinic acid anthrone + Acyl-carrier protein + 7 CO2 + 2 H2O (R10239, EC 2.3.1.221). Catalysed by noranthrone synthase: AFLA_006311.
2) Norsolorinic acid anthrone <=> Norsolorinic acid. Norsolorinic acid anthrone + Oxygen <=> Norsolorinic acid + H2O (R10224, EC 1.13.12.20). Catalysed by noranthrone monooxygenase: AFLA_006310.
3) Norsolorinic acid <=> (1'S)-Averantin. (1'S)-Averantin + NADP+ <=> Norsolorinic acid + NADPH + H+ (R10309, EC 1.1.1.349). Catalysed by norsolorinic acid ketoreductase: AFLA_006309, AFLA_007227, AFLA_012318.
4) (1'S)-Averantin <=> (1'S,5'S)-5'-Hydroxyaverantin. (1'S)-Averantin + [Reduced NADPH---hemoprotein reductase] + Oxygen <=> (1'S,5'S)-5'-Hydroxyaverantin + [Oxidized NADPH---hemoprotein reductase] + H2O (R10317, EC 1.14.14.116). Catalysed by averantin hydroxylase: AFLA_006296.
5) (1'S,5'S)-5'-Hydroxyaverantin <=> 5'-Oxoaverantin. (1'S,5'S)-5'-Hydroxyaverantin + NAD+ <=> 5'-Oxoaverantin + NADH + H+ (R10310, EC 1.1.1.352). Catalysed by 5'-hydroxyaverantin dehydrogenase: AFLA_006304.
6) From the product of step 3: (1'S)-Averantin <=> (1'S,5'R)-5'-Hydroxyaverantin. (1'S)-Averantin + [Reduced NADPH---hemoprotein reductase] + Oxygen <=> (1'S,5'R)-5'-Hydroxyaverantin + [Oxidized NADPH---hemoprotein reductase] + H2O (R10318, EC 1.14.14.116). Catalysed by averantin hydroxylase: AFLA_006296.
7) (1'S,5'R)-5'-Hydroxyaverantin <=> 5'-Oxoaverantin. (1'S,5'R)-5'-Hydroxyaverantin + NAD+ <=> 5'-Oxoaverantin + NADH + H+ (R10311, EC 1.1.1.352). Catalysed by 5'-hydroxyaverantin dehydrogenase: AFLA_006304.
8) 5'-Oxoaverantin <=> (1'S,5'S)-Averufin. 5'-Oxoaverantin <=> (1'S,5'S)-Averufin + H2O (R10475, EC 4.2.1.142). Catalysed by 5'-oxoaverantin cyclase / versicolorin B synthase: AFLA_006289.
9) (1'S,5'S)-Averufin <=> 1'-Hydroxyversicolorone. (1'S,5'S)-Averufin + NADPH + H+ + Oxygen <=> 1'-Hydroxyversicolorone + NADP+ + H2O (R10476). Catalysed by averufin monooxygenase: AFLA_006288.
10) 1'-Hydroxyversicolorone <=> Versiconal hemiacetal acetate. 1'-Hydroxyversicolorone + NADPH + H+ + Oxygen <=> Versiconal hemiacetal acetate + NADP+ + H2O (R10477). Catalysed by hydroxyversicolorone monooxygenase: AFLA_006287.
11) Versiconal hemiacetal acetate <=> Versiconal. Versiconal hemiacetal acetate + H2O <=> Versiconal + Acetate (R10401, EC 3.1.1.94). Catalysed by versiconal hemiacetal acetate esterase: AFLA_006302.
12) Versiconal <=> Versicolorin B. Versiconal <=> Versicolorin B + H2O (R10402, EC 4.2.1.143). Catalysed by 5'-oxoaverantin cyclase / versicolorin B synthase: AFLA_006289.
13) Versicolorin B <=> Versicolorin A. Versicolorin B + Oxygen + NADPH + H+ <=> Versicolorin A + NADP+ + 2 H2O (R10479). Catalysed by versicolorin B desaturase: AFLA_006295.
14) Versicolorin A <=> 6-Demethylsterigmatocystin (R10481). Catalysed by sterigmatocystin biosynthesis cytochrome P450 monooxygenase: AFLA_006298; NADPH-dependent reductase: AFLA_006300; oxidoreductase AflX: AFLA_006286.
15) 6-Demethylsterigmatocystin <=> Sterigmatocystin. S-Adenosyl-L-methionine + 6-Demethylsterigmatocystin <=> S-Adenosyl-L-homocysteine + Sterigmatocystin (R03112, EC 2.1.1.109). Catalysed by demethylsterigmatocystin 6-O-methyltransferase: AFLA_006292.
16) Sterigmatocystin <=> O-Methylsterigmatocystin. S-Adenosyl-L-methionine + Sterigmatocystin <=> S-Adenosyl-L-homocysteine + O-Methylsterigmatocystin (R03111, EC 2.1.1.110). Catalysed by sterigmatocystin 8-O-methyltransferase: AFLA_006291.
17) O-Methylsterigmatocystin <=> Aflatoxin B1. O-Methylsterigmatocystin + 2 [Reduced NADPH---hemoprotein reductase] + 2 Oxygen <=> Aflatoxin B1 + 2 [Oxidized NADPH---hemoprotein reductase] + H2O + Methanol + CO2 (R10319, EC 1.14.14.117). Catalysed by aflatoxin B synthase: AFLA_006290.

## Valine/isoleucine biosynthesis, pyruvate => valine / 2-oxobutanoate => isoleucine (module M00019, complete in this genome)
1) Pyruvate <=> (S)-2-Acetolactate. (S)-2-Acetolactate + CO2 <=> 2 Pyruvate (R00226, EC 2.2.1.6). Catalysed by acetolactate synthase I/II/III large subunit: AFLA_001120, AFLA_004860, AFLA_011419; acetolactate synthase I/III small subunit: AFLA_007206.
2) (S)-2-Acetolactate <=> 3-Hydroxy-3-methyl-2-oxobutanoic acid (R05071, EC 1.1.1.86). Catalysed by ketol-acid reductoisomerase: AFLA_005087.
3) 3-Hydroxy-3-methyl-2-oxobutanoic acid <=> (R)-2,3-Dihydroxy-3-methylbutanoate. (R)-2,3-Dihydroxy-3-methylbutanoate + NADP+ <=> 3-Hydroxy-3-methyl-2-oxobutanoic acid + NADPH + H+ (R04440, EC 1.1.1.86). Catalysed by ketol-acid reductoisomerase: AFLA_005087.
- Alternative to steps 2-3: (S)-2-Acetolactate => (R)-2,3-Dihydroxy-3-methylbutanoate. (R)-2,3-Dihydroxy-3-methylbutanoate + NADP+ <=> (S)-2-Acetolactate + NADPH + H+ (R04439, EC 1.1.1.86). Catalysed by ketol-acid reductoisomerase: AFLA_005087.
4) (R)-2,3-Dihydroxy-3-methylbutanoate <=> 3-Methyl-2-oxobutanoic acid. (R)-2,3-Dihydroxy-3-methylbutanoate <=> 3-Methyl-2-oxobutanoic acid + H2O (R04441, EC 4.2.1.9). Catalysed by dihydroxy-acid dehydratase: AFLA_002611, AFLA_006492, AFLA_010946.
5) 3-Methyl-2-oxobutanoic acid <=> L-Valine. L-Valine + 2-Oxoglutarate <=> 3-Methyl-2-oxobutanoic acid + L-Glutamate (R01214, EC 2.6.1.42). Catalysed by branched-chain amino acid aminotransferase: AFLA_003756, AFLA_006488, AFLA_007331, AFLA_007406, AFLA_007995.
6) New starting compound: 2-Oxobutanoate <=> (S)-2-Aceto-2-hydroxybutanoate. Pyruvate + 2-Oxobutanoate <=> (S)-2-Aceto-2-hydroxybutanoate + CO2 (R08648, EC 2.2.1.6). Catalysed by acetolactate synthase I/II/III large subunit: AFLA_001120, AFLA_004860, AFLA_011419; acetolactate synthase I/III small subunit: AFLA_007206.
7) (S)-2-Aceto-2-hydroxybutanoate <=> (R)-3-Hydroxy-3-methyl-2-oxopentanoate (R05069, EC 1.1.1.86). Catalysed by ketol-acid reductoisomerase: AFLA_005087.
8) (R)-3-Hydroxy-3-methyl-2-oxopentanoate <=> (R)-2,3-Dihydroxy-3-methylpentanoate. (R)-2,3-Dihydroxy-3-methylpentanoate + NADP+ <=> (R)-3-Hydroxy-3-methyl-2-oxopentanoate + NADPH + H+ (R05068, EC 1.1.1.86). Catalysed by ketol-acid reductoisomerase: AFLA_005087.
9) (R)-2,3-Dihydroxy-3-methylpentanoate <=> (S)-3-Methyl-2-oxopentanoic acid. (R)-2,3-Dihydroxy-3-methylpentanoate <=> (S)-3-Methyl-2-oxopentanoic acid + H2O (R05070, EC 4.2.1.9). Catalysed by dihydroxy-acid dehydratase: AFLA_002611, AFLA_006492, AFLA_010946.
10) (S)-3-Methyl-2-oxopentanoic acid <=> L-Isoleucine. L-Isoleucine + 2-Oxoglutarate <=> (S)-3-Methyl-2-oxopentanoic acid + L-Glutamate (R02199, EC 2.6.1.42). Catalysed by branched-chain amino acid aminotransferase: AFLA_003756, AFLA_006488, AFLA_007331, AFLA_007406, AFLA_007995.

## Heme biosynthesis, animals and fungi, glycine => heme (module M00868, complete in this genome)
1) Glycine <=> 5-Aminolevulinate. Succinyl-CoA + Glycine <=> 5-Aminolevulinate + CoA + CO2 (R00830, EC 2.3.1.37). Catalysed by 5-aminolevulinate synthase: AFLA_010740.
2) 5-Aminolevulinate <=> Porphobilinogen. 2 5-Aminolevulinate <=> Porphobilinogen + 2 H2O (R00036, EC 4.2.1.24). Catalysed by porphobilinogen synthase: AFLA_004487.
3) Porphobilinogen <=> Hydroxymethylbilane. 4 Porphobilinogen + H2O <=> Hydroxymethylbilane + 4 Ammonia (R00084, EC 2.5.1.61). Catalysed by hydroxymethylbilane synthase: AFLA_001924, AFLA_009511, AFLA_013369.
4) Hydroxymethylbilane <=> Uroporphyrinogen III. Hydroxymethylbilane <=> Uroporphyrinogen III + H2O (R03165, EC 4.2.1.75). Catalysed by uroporphyrinogen-III synthase: AFLA_001291.
5) Uroporphyrinogen III <=> Coproporphyrinogen III. Uroporphyrinogen III <=> Coproporphyrinogen III + 4 CO2 (R03197, EC 4.1.1.37). Catalysed by uroporphyrinogen decarboxylase: AFLA_000883.
6) Coproporphyrinogen III <=> Protoporphyrinogen IX. Coproporphyrinogen III + Oxygen <=> Protoporphyrinogen IX + 2 CO2 + 2 H2O (R03220, EC 1.3.3.3). Catalysed by coproporphyrinogen III oxidase: AFLA_002723.
7) Protoporphyrinogen IX <=> Protoporphyrin. Protoporphyrinogen IX + 3 Oxygen <=> Protoporphyrin + 3 Hydrogen peroxide (R03222, EC 1.3.3.4). Catalysed by protoporphyrinogen/coproporphyrinogen III oxidase: AFLA_012620.
8) Protoporphyrin <=> Heme. Protoporphyrin + Fe2+ <=> Heme + 2 H+ (R00310, EC 4.98.1.1). Catalysed by protoporphyrin/coproporphyrin ferrochelatase: AFLA_005202.

## Shikimate pathway, phosphoenolpyruvate + erythrose-4P => chorismate (module M00022, complete in this genome)
1) Phosphoenolpyruvate + D-Erythrose 4-phosphate <=> 2-Dehydro-3-deoxy-D-arabino-heptonate 7-phosphate. Phosphoenolpyruvate + D-Erythrose 4-phosphate + H2O <=> 2-Dehydro-3-deoxy-D-arabino-heptonate 7-phosphate + Orthophosphate (R01826, EC 2.5.1.54). Catalysed by 3-deoxy-7-phosphoheptulonate synthase: AFLA_002866, AFLA_003703, AFLA_007024, AFLA_008555.
2) 2-Dehydro-3-deoxy-D-arabino-heptonate 7-phosphate <=> 3-Dehydroquinate. 2-Dehydro-3-deoxy-D-arabino-heptonate 7-phosphate <=> 3-Dehydroquinate + Orthophosphate (R03083, EC 4.2.3.4). Catalysed by pentafunctional AROM polypeptide: AFLA_002224.
3) 3-Dehydroquinate <=> 3-Dehydroshikimate. 3-Dehydroquinate <=> 3-Dehydroshikimate + H2O (R03084, EC 4.2.1.10). Catalysed by 3-dehydroquinate dehydratase I: AFLA_007302; 3-dehydroquinate dehydratase II: AFLA_008748, AFLA_013100; pentafunctional AROM polypeptide: AFLA_002224.
4) 3-Dehydroshikimate <=> Shikimate. Shikimate + NADP+ <=> 3-Dehydroshikimate + NADPH + H+ (R02413, EC 1.1.1.25). Catalysed by pentafunctional AROM polypeptide: AFLA_002224.
5) Shikimate <=> Shikimate 3-phosphate. ATP + Shikimate <=> ADP + Shikimate 3-phosphate (R02412, EC 2.7.1.71). Catalysed by pentafunctional AROM polypeptide: AFLA_002224.
6) Shikimate 3-phosphate <=> 5-O-(1-Carboxyvinyl)-3-phosphoshikimate. Phosphoenolpyruvate + Shikimate 3-phosphate <=> Orthophosphate + 5-O-(1-Carboxyvinyl)-3-phosphoshikimate (R03460, EC 2.5.1.19). Catalysed by pentafunctional AROM polypeptide: AFLA_002224.
7) 5-O-(1-Carboxyvinyl)-3-phosphoshikimate <=> Chorismate. 5-O-(1-Carboxyvinyl)-3-phosphoshikimate <=> Chorismate + Orthophosphate (R01714, EC 4.2.3.5). Catalysed by chorismate synthase: AFLA_001612.

## C5 isoprenoid biosynthesis, mevalonate pathway (module M00095, complete in this genome)
1) Acetyl-CoA <=> Acetoacetyl-CoA. 2 Acetyl-CoA <=> CoA + Acetoacetyl-CoA (R00238, EC 2.3.1.16, 2.3.1.9). Catalysed by acetyl-CoA C-acetyltransferase: AFLA_013127, AFLA_013512; acetyl-CoA acyltransferase 1: AFLA_000547, AFLA_002868.
2) Acetoacetyl-CoA + Acetyl-CoA <=> (S)-3-Hydroxy-3-methylglutaryl-CoA. (S)-3-Hydroxy-3-methylglutaryl-CoA + CoA <=> Acetyl-CoA + H2O + Acetoacetyl-CoA (R01978, EC 2.3.3.10). Catalysed by hydroxymethylglutaryl-CoA synthase: AFLA_001072, AFLA_013968.
3) (S)-3-Hydroxy-3-methylglutaryl-CoA <=> (R)-Mevalonate. (R)-Mevalonate + CoA + 2 NADP+ <=> (S)-3-Hydroxy-3-methylglutaryl-CoA + 2 NADPH + 2 H+ (R02082, EC 1.1.1.34). Catalysed by hydroxymethylglutaryl-CoA reductase (NADPH): AFLA_009435, AFLA_013213.
4) (R)-Mevalonate <=> (R)-5-Phosphomevalonate. ATP + (R)-Mevalonate <=> ADP + (R)-5-Phosphomevalonate (R02245, EC 2.7.1.36). Catalysed by mevalonate kinase: AFLA_007139.
5) (R)-5-Phosphomevalonate <=> (R)-5-Diphosphomevalonate. ATP + (R)-5-Phosphomevalonate <=> ADP + (R)-5-Diphosphomevalonate (R03245, EC 2.7.4.2). Catalysed by phosphomevalonate kinase: AFLA_013949.
6) (R)-5-Diphosphomevalonate <=> Isopentenyl diphosphate. ATP + (R)-5-Diphosphomevalonate <=> ADP + Orthophosphate + Isopentenyl diphosphate + CO2 (R01121, EC 4.1.1.33). Catalysed by diphosphomevalonate decarboxylase: AFLA_007214.
7) Isopentenyl diphosphate <=> Dimethylallyl diphosphate (R01123, EC 5.3.3.2). Catalysed by isopentenyl-diphosphate Delta-isomerase: AFLA_006845.

## Tryptophan biosynthesis, chorismate => tryptophan (module M00023, complete in this genome)
1) Chorismate <=> Anthranilate. Chorismate + Ammonia <=> Anthranilate + Pyruvate + H2O (R00985, EC 4.1.3.27). Catalysed by anthranilate synthase component I: AFLA_001320; anthranilate synthase / indole-3-glycerol phosphate synthase / phosphoribosylanthranilate isomerase: AFLA_002300. Alternatively: Chorismate + L-Glutamine <=> Anthranilate + Pyruvate + L-Glutamate (R00986, EC 4.1.3.27). Catalysed by anthranilate synthase component I: AFLA_001320; anthranilate synthase / indole-3-glycerol phosphate synthase / phosphoribosylanthranilate isomerase: AFLA_002300.
2) Anthranilate <=> N-(5-Phospho-D-ribosyl)anthranilate. N-(5-Phospho-D-ribosyl)anthranilate + Diphosphate <=> Anthranilate + 5-Phospho-alpha-D-ribose 1-diphosphate (R01073, EC 2.4.2.18). Catalysed by anthranilate phosphoribosyltransferase: AFLA_000657.
3) N-(5-Phospho-D-ribosyl)anthranilate <=> 1-(2-Carboxyphenylamino)-1-deoxy-D-ribulose 5-phosphate (R03509, EC 5.3.1.24). Catalysed by anthranilate synthase / indole-3-glycerol phosphate synthase / phosphoribosylanthranilate isomerase: AFLA_002300.
4) 1-(2-Carboxyphenylamino)-1-deoxy-D-ribulose 5-phosphate <=> Indoleglycerol phosphate. 1-(2-Carboxyphenylamino)-1-deoxy-D-ribulose 5-phosphate <=> Indoleglycerol phosphate + CO2 + H2O (R03508, EC 4.1.1.48). Catalysed by anthranilate synthase / indole-3-glycerol phosphate synthase / phosphoribosylanthranilate isomerase: AFLA_002300.
5) Indoleglycerol phosphate <=> L-Tryptophan. L-Serine + Indoleglycerol phosphate <=> L-Tryptophan + D-Glyceraldehyde 3-phosphate + H2O (R02722, EC 4.2.1.20). Catalysed by tryptophan synthase: AFLA_004138, AFLA_006007, AFLA_007226; tryptophan synthase beta chain: AFLA_013787.

## Glyoxylate cycle (module M00012, complete in this genome)
1) Acetyl-CoA + Oxaloacetate <=> Citrate. Citrate + CoA <=> Acetyl-CoA + H2O + Oxaloacetate (R00351, EC 2.3.3.1, 2.3.3.5). Catalysed by citrate synthase: AFLA_002030, AFLA_012061, AFLA_013716; 2-methylcitrate synthase: AFLA_010800.
2) Citrate <=> cis-Aconitate. Citrate <=> cis-Aconitate + H2O (R01325, EC 4.2.1.3). Catalysed by aconitate hydratase: AFLA_001278, AFLA_002821.
3) cis-Aconitate <=> Isocitrate. Isocitrate <=> cis-Aconitate + H2O (R01900, EC 4.2.1.3). Catalysed by aconitate hydratase: AFLA_001278, AFLA_002821.
4) Isocitrate <=> Glyoxylate. Isocitrate <=> Succinate + Glyoxylate (R00479, EC 4.1.3.1). Catalysed by isocitrate/methylisocitrate lyase: AFLA_009399, AFLA_011135.
5) Acetyl-CoA + Glyoxylate <=> (S)-Malate. (S)-Malate + CoA <=> Acetyl-CoA + H2O + Glyoxylate (R00472, EC 2.3.3.9). Catalysed by malate synthase: AFLA_010813.
6) (S)-Malate <=> Oxaloacetate. (S)-Malate + NAD+ <=> Oxaloacetate + NADH + H+ (R00342, EC 1.1.1.37). Catalysed by malate dehydrogenase: AFLA_003228, AFLA_004501.

## Threonine biosynthesis, aspartate => homoserine => threonine (module M00018, complete in this genome)
1) L-Aspartate <=> 4-Phospho-L-aspartate. ATP + L-Aspartate <=> ADP + 4-Phospho-L-aspartate (R00480, EC 2.7.2.4). Catalysed by aspartate kinase: AFLA_010667.
2) 4-Phospho-L-aspartate <=> L-Aspartate 4-semialdehyde. L-Aspartate 4-semialdehyde + Orthophosphate + NADP+ <=> 4-Phospho-L-aspartate + NADPH + H+ (R02291, EC 1.2.1.11). Catalysed by aspartate-semialdehyde dehydrogenase: AFLA_010352.
3) L-Aspartate 4-semialdehyde <=> L-Homoserine. L-Homoserine + NAD+ <=> L-Aspartate 4-semialdehyde + NADH + H+ (R01773, EC 1.1.1.3). Catalysed by homoserine dehydrogenase: AFLA_000963, AFLA_011220. Alternatively: L-Homoserine + NADP+ <=> L-Aspartate 4-semialdehyde + NADPH + H+ (R01775, EC 1.1.1.3). Catalysed by homoserine dehydrogenase: AFLA_000963, AFLA_011220.
4) L-Homoserine <=> O-Phospho-L-homoserine. ATP + L-Homoserine <=> ADP + O-Phospho-L-homoserine (R01771, EC 2.7.1.39). Catalysed by homoserine kinase: AFLA_010688.
5) O-Phospho-L-homoserine <=> L-Threonine. O-Phospho-L-homoserine + H2O <=> L-Threonine + Orthophosphate (R01466, EC 4.2.3.1). Catalysed by threonine synthase: AFLA_012485.

## Lycopene biosynthesis, geranylgeranyl-PP => lycopene (module M00097, complete in this genome)
1) Geranylgeranyl diphosphate <=> Prephytoene diphosphate. 2 Geranylgeranyl diphosphate <=> Diphosphate + Prephytoene diphosphate (R02065, EC 2.5.1.32). Catalysed by 15-cis-phytoene synthase / lycopene beta-cyclase: AFLA_010499.
2) Prephytoene diphosphate <=> 15-cis-Phytoene. Prephytoene diphosphate <=> Diphosphate + 15-cis-Phytoene (R04218, EC 2.5.1.32). Catalysed by 15-cis-phytoene synthase / lycopene beta-cyclase: AFLA_010499.
3) 15-cis-Phytoene <=> 15,9'-dicis-Phytofluene. Reaction R09653. No gene is listed for this step.
4) 15,9'-dicis-Phytofluene <=> 9,15,9'-tricis-zeta-Carotene. Reaction R09654. No gene is listed for this step.
5) 9,15,9'-tricis-zeta-Carotene <=> 9,9'-dicis-zeta-Carotene. Reaction R09655. No gene is listed for this step.
6) 9,9'-dicis-zeta-Carotene <=> 7,9,9'-tricis-Neurosporene. Reaction R09656. No gene is listed for this step.
7) 7,9,9'-tricis-Neurosporene <=> 7,9,7',9'-tetracis-Lycopene. Reaction R09658. No gene is listed for this step.
8) 7,9,7',9'-tetracis-Lycopene <=> Lycopene. Reaction R07512. No gene is listed for this step.
9) From the product of step 2: 15-cis-Phytoene <=> all-trans-Phytofluene. 15-cis-Phytoene + Acceptor <=> all-trans-Phytofluene + Reduced acceptor (R09692, EC 1.3.99.30). Catalysed by phytoene desaturase (3,4-didehydrolycopene-forming): AFLA_010500.
10) all-trans-Phytofluene <=> all-trans-zeta-Carotene. all-trans-Phytofluene + Acceptor <=> all-trans-zeta-Carotene + Reduced acceptor (R04787, EC 1.3.99.30). Catalysed by phytoene desaturase (3,4-didehydrolycopene-forming): AFLA_010500.
11) all-trans-zeta-Carotene <=> all-trans-Neurosporene. all-trans-zeta-Carotene + Reduced acceptor + Oxygen <=> all-trans-Neurosporene + 2 H2O + Acceptor (R04798, EC 1.3.99.30). Catalysed by phytoene desaturase (3,4-didehydrolycopene-forming): AFLA_010500.
12) all-trans-Neurosporene <=> Lycopene. all-trans-Neurosporene + Reduced acceptor + Oxygen <=> Lycopene + Acceptor + 2 H2O (R04800, EC 1.3.99.30). Catalysed by phytoene desaturase (3,4-didehydrolycopene-forming): AFLA_010500.

## Paspaline biosynthesis, geranylgeranyl-PP + indoleglycerol phosphate => paspaline (module M00661, complete in this genome)
1) Geranylgeranyl diphosphate + Indoleglycerol phosphate <=> 3-Geranylgeranylindole. Geranylgeranyl diphosphate + Indoleglycerol phosphate <=> 3-Geranylgeranylindole + D-Glyceraldehyde 3-phosphate + Diphosphate (R10349). Catalysed by geranylgeranyldiphosphate transferase: AFLA_009878.
2) 3-Geranylgeranylindole <=> 10,11-Epoxy-3-geranylgeranylindole. 3-Geranylgeranylindole + Oxygen + NADPH + H+ <=> 10,11-Epoxy-3-geranylgeranylindole + NADP+ + H2O (R10350, EC 1.14.13.-). Catalysed by FAD dependent monooxygenase: AFLA_009879.
3) 10,11-Epoxy-3-geranylgeranylindole <=> Emindole SB (R10352). Catalysed by paspaline synthase: AFLA_008140.
4) Emindole SB <=> 14,15-Epoxyemindole SB. Emindole SB + Oxygen + NADPH + H+ <=> 14,15-Epoxyemindole SB + NADP+ + H2O (R10351, EC 1.14.13.-). Catalysed by FAD dependent monooxygenase: AFLA_009879.
5) 14,15-Epoxyemindole SB <=> Paspaline (R10353). Catalysed by paspaline synthase: AFLA_008140.

## Leucine biosynthesis, 2-oxoisovalerate => 2-oxoisocaproate (module M00432, complete in this genome)
1) 3-Methyl-2-oxobutanoic acid + Acetyl-CoA <=> alpha-Isopropylmalate. alpha-Isopropylmalate + CoA <=> Acetyl-CoA + 3-Methyl-2-oxobutanoic acid + H2O (R01213, EC 2.3.3.13). Catalysed by 2-isopropylmalate synthase: AFLA_004047.
2) alpha-Isopropylmalate <=> (2R,3S)-3-Isopropylmalate. alpha-Isopropylmalate <=> 2-Isopropylmaleate + H2O (R03968, EC 4.2.1.33). Catalysed by 3-isopropylmalate dehydratase: AFLA_005752. Then: (2R,3S)-3-Isopropylmalate <=> 2-Isopropylmaleate + H2O (R04001, EC 4.2.1.33). Catalysed by 3-isopropylmalate dehydratase: AFLA_005752.
3) (2R,3S)-3-Isopropylmalate => 4-Methyl-2-oxopentanoate. (2R,3S)-3-Isopropylmalate + NAD+ <=> (2S)-2-Isopropyl-3-oxosuccinate + NADH + H+ (R04426, EC 1.1.1.85). Catalysed by 3-isopropylmalate dehydrogenase: AFLA_003954, AFLA_013201. Then: 4-Methyl-2-oxopentanoate + CO2 <=> (2S)-2-Isopropyl-3-oxosuccinate (R01652). Non-enzymatic.

## Fusarinine C biosynthesis, ornithine => fusarinine C (module M01071, complete in this genome)
1) (R)-Mevalonate <=> Mevalonyl-CoA (R13751). Catalysed by mevalonyl-CoA ligase: AFLA_001967, AFLA_003817, AFLA_006875, AFLA_008969.
2) Mevalonyl-CoA => Anhydromevalonyl-CoA. Mevalonyl-CoA <=> Anhydromevalonyl-CoA + H2O (R13752). Catalysed by mevalonyl-CoA hydratase: AFLA_013354.
3) New starting compound: L-Ornithine => N5-Hydroxy-L-ornithine. L-Ornithine + NADH + H+ + Oxygen <=> N5-Hydroxy-L-ornithine + NAD+ + H2O (R10790, EC 1.14.13.196). Catalysed by L-ornithine N5-monooxygenase: AFLA_008320. Alternatively: L-Ornithine + NADPH + H+ + Oxygen <=> N5-Hydroxy-L-ornithine + NADP+ + H2O (R10789, EC 1.14.13.195, 1.14.13.196). Catalysed by L-ornithine N5-monooxygenase: AFLA_008320.
4) Anhydromevalonyl-CoA + N5-Hydroxy-L-ornithine => N5-Anhydromevalonyl-N5-hydroxy-L-ornithine. N5-Hydroxy-L-ornithine + Anhydromevalonyl-CoA <=> N5-Anhydromevalonyl-N5-hydroxy-L-ornithine + CoA (R13753, EC 2.3.1.-). Catalysed by N5-hydroxy-L-ornithine N5-transacylase: AFLA_013353.
5) N5-Anhydromevalonyl-N5-hydroxy-L-ornithine => Fusarinine C. 3 N5-Anhydromevalonyl-N5-hydroxy-L-ornithine <=> Fusarinine C (R13754). Catalysed by fusarinine C synthase: AFLA_013355.

## Neurosporaxanthin biosynthesis, fungi, lycopene => neurosporaxanthin (module M01042, complete in this genome)
1) Lycopene <=> 3,4-Dehydrolycopene. Lycopene + Reduced acceptor + Oxygen <=> 3,4-Dehydrolycopene + Acceptor + H2O (R07518, EC 1.3.99.30). Catalysed by phytoene desaturase (3,4-didehydrolycopene-forming): AFLA_010500.
2) 3,4-Dehydrolycopene <=> Torulene (R10508, EC 5.5.1.19). Catalysed by 15-cis-phytoene synthase / lycopene beta-cyclase: AFLA_010499.
3) Torulene <=> 4'-Apo-beta,psi-caroten-4'-al. Torulene + Oxygen <=> 4'-Apo-beta,psi-caroten-4'-al + 3-Methyl-2-butenal (R09782, EC 1.13.11.59). Catalysed by torulene dioxygenase: AFLA_007082, AFLA_008701.
4) 4'-Apo-beta,psi-caroten-4'-al <=> Neurosporaxanthin. 4'-Apo-beta,psi-caroten-4'-al + NAD+ + H2O <=> Neurosporaxanthin + NADH + H+ (R09783, EC 1.2.1.82). Catalysed by beta-apo-4'-carotenal oxygenase: AFLA_011134.

## Phenylalanine biosynthesis, chorismate => phenylpyruvate => phenylalanine (module M00024, complete in this genome)
1) Chorismate <=> Prephenate (R01715, EC 5.4.99.5). Catalysed by chorismate mutase: AFLA_009659.
2) Prephenate <=> Phenylpyruvate. Prephenate <=> Phenylpyruvate + H2O + CO2 (R01373, EC 4.2.1.51). Catalysed by prephenate dehydratase: AFLA_010676.
3) Phenylpyruvate <=> L-Phenylalanine. L-Phenylalanine + 2-Oxoglutarate <=> Phenylpyruvate + L-Glutamate (R00694, EC 2.6.1.1, 2.6.1.5, 2.6.1.57, 2.6.1.9). Catalysed by histidinol-phosphate aminotransferase: AFLA_002172; aromatic amino acid aminotransferase I / 2-aminoadipate transaminase: AFLA_006053, AFLA_006709, AFLA_010210; aspartate aminotransferase, cytoplasmic: AFLA_001827, AFLA_002619, AFLA_008081, AFLA_009351; aspartate aminotransferase, mitochondrial: AFLA_000497.

## C10-C20 isoprenoid biosynthesis, non-plant eukaryotes (module M00367, complete in this genome)
1) Dimethylallyl diphosphate + Isopentenyl diphosphate <=> Geranyl diphosphate. Dimethylallyl diphosphate + Isopentenyl diphosphate <=> Diphosphate + Geranyl diphosphate (R01658, EC 2.5.1.1). Catalysed by farnesyl diphosphate synthase: AFLA_011803; geranylgeranyl diphosphate synthase, type III: AFLA_000006, AFLA_002292, AFLA_002401, AFLA_006434, AFLA_008615, AFLA_009279, AFLA_011268.
2) Geranyl diphosphate + Isopentenyl diphosphate <=> trans,trans-Farnesyl diphosphate. Geranyl diphosphate + Isopentenyl diphosphate <=> Diphosphate + trans,trans-Farnesyl diphosphate (R02003, EC 2.5.1.10). Catalysed by farnesyl diphosphate synthase: AFLA_011803; geranylgeranyl diphosphate synthase, type III: AFLA_000006, AFLA_002292, AFLA_002401, AFLA_006434, AFLA_008615, AFLA_009279, AFLA_011268.
3) trans,trans-Farnesyl diphosphate + Isopentenyl diphosphate <=> Geranylgeranyl diphosphate. trans,trans-Farnesyl diphosphate + Isopentenyl diphosphate <=> Diphosphate + Geranylgeranyl diphosphate (R02061, EC 2.5.1.29). Catalysed by geranylgeranyl diphosphate synthase, type III: AFLA_000006, AFLA_002292, AFLA_002401, AFLA_006434, AFLA_008615, AFLA_009279, AFLA_011268.
